One subsystem of AGORA2 Salmonella enterica subsp enterica serovar Gallinarum str 287 91, a genome-scale metabolic model of Salmonella enterica subsp enterica serovar Gallinarum str 287 91, version 2.01: 29 reactions and 37 genes.

1. Methyltransferase, EC 2.1.1.-
   5 Methyltetrahydropteroyltri L glutamate + S-Adenosyl-L-homocysteine + H+ ⇌ S-Adenosyl-L-methionine + Tetrahydropteroyltri L glutamate  (cytosol)
   Genes: SG_RS17645 or WP_000154188.1

2. S-adenosyl-L-methionine:S-adenosyl-L-methionine 3-amino-3-carboxypropyltransferase
   3 S-Adenosyl-L-methionine ⇌ 3 5-Methylthioadenosine + 4 H+ + Nicotianamine  (cytosol)
   Genes: SG_RS12385 or WP_001543196.1

3. Adenosylhomocysteinase, EC 3.3.1.1
   S-Adenosyl-L-homocysteine + H2O ⇌ Adenosine + L-homocysteine  (cytosol)
   Genes: WP_001007166.1

4. Cystathionine Beta-Synthase, EC 4.2.1.22
   L-homocysteine + L-serine → L-cystathionine + H2O  (cytosol)
   Genes: 550538.5.2608_5.peg or 550538.5.2619_7.peg or 550538.5.509_7.peg

5. cystathionine b-lyase, EC 4.4.1.8
   L-cystathionine + H2O → L-homocysteine + Ammonium + Pyruvate  (cytosol)
   Genes: 550538.5.3243_18.peg

6. Methionine Synthase, EC 2.1.1.13
   5-Methyltetrahydrofolate + L-homocysteine → H+ + L-methionine + 5,6,7,8-Tetrahydrofolate  (cytosol)
   Genes: 550538.5.4302.peg

7. Methionine Adenosyltransferase, EC 2.5.1.6
   ATP + H2O + L-methionine → S-Adenosyl-L-methionine + phosphate + Diphosphate  (cytosol)
   Genes: SG_RS15025

8. methionine g lyase, EC 4.4.1.11
   H2O + L-methionine → 2-Oxobutanoate + Methanethiol + Ammonium  (cytosol)
   Genes: SG_RS05580

9. O-succinylhomoserine lyase (elimination), reversible, EC 4.2.99.9
   H2O + O-Succinyl-L-homoserine ⇌ 2-Oxobutanoate + H+ + Ammonium + Succinate  (cytosol)
   Genes: SG_RS16745 or WP_000197207.1 or SG_RS19290

10. O-succinylhomoserine lyase reversible, EC 4.2.99.9
   L-cysteine + O-Succinyl-L-homoserine ⇌ L-cystathionine + H+ + Succinate  (cytosol)
   Genes: SG_RS16745 or WP_000197207.1 or SG_RS19290

11. L-methionine methanethiol-lyase
   L-methionine ⇌ 2-Aminobut-2-enoate + Methanethiol  (cytosol)
   Genes: SG_RS05580

12. L-methionine-S-oxide reductase, reversible, EC 1.8.4.13, 1.8.4.14
   L-Methionine Sulfoxide + Reduced thioredoxin ⇌ H2O + L-methionine + Oxidized thioredoxin  (cytosol)
   Genes: SG_RS21505

13. cysteine synthase (Thiosulfate), EC 2.5.1.47
   O-Acetyl-L-serine + Reduced thioredoxin + thiosulfate(2-) ⇌ Acetate + L-cysteine + H+ + Sulfite + Oxidized thioredoxin  (cytosol)
   Genes: SG_RS12385 or WP_001543196.1

14. Cysteine Desulfhydrase, EC 4.4.1.1
   L-cysteine + H2O → Hydrogen sulfide + Ammonium + Pyruvate  (cytosol)
   Genes: WP_000130265.1 or SG_RS15385

15. cysteine synthase, EC 2.5.1.47
   O-Acetyl-L-serine + Hydrogen sulfide → Acetate + L-cysteine + H+  (cytosol)
   Genes: 550538.5.2608_5.peg or 550538.5.2619_7.peg or 550538.5.509_7.peg

16. Cysteine Transaminase, EC 2.6.1.1, 2.6.1.3
   2-Oxoglutarate + L-cysteine ⇌ L-glutamate + 3-mercaptopyruvate  (cytosol)
   Genes: WP_000612089.1

17. 2-keto-4-methylthiobutyrate transamination, EC 2.6.1.5, 2.6.1.57
   2-keto-4-methylthiobutyrate + L-glutamate → 2-Oxoglutarate + L-methionine  (cytosol)
   Genes: SG_RS03025

18. 3-Mercaptopyruvate:Cyanide Sulfurtransferase, EC 2.8.1.2
   3-mercaptopyruvate + Sulfite → Pyruvate + thiosulfate(2-)  (cytosol)
   Genes: SG_RS03915 or WP_000090723.1

19. 3-sulfolactate bisulfite-lyase
   3-Sulfolactate ⇌ H+ + Pyruvate + Sulfite  (cytosol)
   Genes: SG_RS08495 or WP_001237787.1

20. 3-Mercaptolactate:NAD+ Oxidoreductase, EC 1.1.1.27
   3-Mercaptolactate + NAD+ ⇌ H+ + 3-mercaptopyruvate + NADH  (cytosol)
   Genes: SG_RS18925

21. 3-Mercaptopyruvate Sulfurtransferase, EC 2.8.1.2
   hydrogen cyanide + 3-mercaptopyruvate → H+ + Pyruvate + thiocyanate  (cytosol)
   Genes: SG_RS03915 or WP_000090723.1

22. O-Acetyl-L-homoserine succinate-lyase (adding cysteine), EC 2.5.1.48
   O-Acetyl-L-homoserine + L-cysteine → Acetate + L-cystathionine + H+  (cytosol)
   Genes: 550538.5.3516.peg

23. 5 methyltetrahydropteroyltriglutamate homocysteine S methyltransferase, EC 2.1.1.14
   5 Methyltetrahydropteroyltri L glutamate + L-homocysteine → L-methionine + Tetrahydropteroyltri L glutamate  (cytosol)
   Genes: 550538.5.3702_18.peg

24. S-adenosylhomocysteine nucleosidase reversible, EC 3.2.2.9
   S-Adenosyl-L-homocysteine + H2O ⇌ Adenine + S-Ribosyl-L-homocysteine  (cytosol)
   Genes: SG_RS01060 and SG_RS01060

25. S-ribosylhomocysteine cleavage enzyme, EC 4.4.1.21
   S-Ribosyl-L-homocysteine → 4,5-dihydroxy-2,3-pentanedione + L-homocysteine  (cytosol)
   Genes: SG_RS13685 or WP_001130194.1

26. homoserine O-succinyltransferase, EC 2.3.1.46
   L-homoserine + Succinyl-CoA → CoA + O-Succinyl-L-homoserine  (cytosol)
   Genes: 550538.5.4294.peg

27. RE3009C
   Phosphoadenosine phosphosulfate + Reduced thioredoxin → 2 H+ + adenosine 3,5-bismonophosphate(4-) + Sulfite + Oxidized thioredoxin  (cytosol)
   Genes: (SG_RS14325 and unknown gene) or WP_000534676.1

28. Serine acetyltransferase (EC 2.3.1.30)
   Acetyl-CoA + L-serine → O-Acetyl-L-serine + CoA  (cytosol)
   Genes: 550538.5.3959_1.peg

29. L-Serine Ammonia-Lyase Ec:4.3.1.17
   L-serine → Ammonium + Pyruvate  (cytosol)
   Genes: (SG_RS06550 or SG_RS14475 or SG_RS11235) and (SG_RS11235 or SG_RS06550 or SG_RS14475)

Subsystem: Methionine and cysteine metabolism